AGORA2 Leuconostoc citreum KM20: Methionine and cysteine metabolism
Organism: Leuconostoc citreum KM20
15 reactions and 9 genes.
Reactions are grouped by the subsystem they have in other AGORA2 strains.

- O-Acetyl-L-homoserine + Reduced thioredoxin + thiosulfate(2-) <-> Acetate + proton + L-homocysteine + Sulfite + Oxidized thioredoxin in the cytoplasm. O-Acetyl-L-homoserine acetate-lyase (EC 2.5.1.49), encoded by LCK_RS07560.
- S-Adenosyl-L-methionine + L-homocysteine -> S-Adenosyl-L-homocysteine + proton + L-methionine in the cytoplasm. homocysteine S-methyltransferase (EC 2.1.1.10), encoded by LCK_RS02880.
- S-Adenosyl-L-homocysteine + Water <-> Adenine + S-Ribosyl-L-homocysteine in the cytoplasm. S-adenosylhomocysteine nucleosidase reversible (EC 3.2.2.9), encoded by LCK_RS05790 and LCK_RS05790.
- S-Ribosyl-L-homocysteine -> 4,5-dihydroxy-2,3-pentanedione + L-homocysteine in the cytoplasm. S-ribosylhomocysteine cleavage enzyme (EC 4.4.1.21), encoded by LCK_RS07545.
- L-homocysteine + S-Methyl-L-methionine -> proton + 2 L-methionine in the cytoplasm. Homocysteine Methyltransferase (EC 2.1.1.10), encoded by LCK_RS02880.
- ATP + Water + L-methionine -> S-Adenosyl-L-methionine + hydrogenphosphate + Diphosphate in the cytoplasm. Methionine Adenosyltransferase (EC 2.5.1.6), encoded by LCK_RS06995.
- L-Methionine Sulfoxide + Reduced thioredoxin <-> Water + L-methionine + Oxidized thioredoxin in the cytoplasm. L-methionine-S-oxide reductase, reversible (EC 1.8.4.13, 1.8.4.14), encoded by LCK_RS06035.
- L-cysteine + Water -> Hydrogen sulfide + Ammonium + Pyruvate in the cytoplasm. Cysteine Desulfhydrase (EC 4.4.1.1), encoded by LCK_RS07555.
- O-Acetyl-L-homoserine + Hydrogen sulfide -> Acetate + proton + L-homocysteine in the cytoplasm. O-acetylhomoserine (thiol)-lyase (EC 2.5.1.49), encoded by LCK_RS07560.
- L-homoserine + Succinyl-CoA -> Coenzyme A + O-Succinyl-L-homoserine in the cytoplasm. homoserine O-succinyltransferase (EC 2.3.1.46), encoded by LCK_RS07565.
- L-cysteine + O-Succinyl-L-homoserine <-> L-cystathionine + proton + Succinate in the cytoplasm. O-succinylhomoserine lyase reversible (EC 4.2.99.9), encoded by LCK_RS07560.
- L-cystathionine + Water -> L-homocysteine + Ammonium + Pyruvate in the cytoplasm. cystathionine b-lyase (EC 4.4.1.8), encoded by LCK_RS07555.
- Water + O-Succinyl-L-homoserine <-> 2-Oxobutanoate + proton + Ammonium + Succinate in the cytoplasm. O-succinylhomoserine lyase (elimination), reversible (EC 4.2.99.9), encoded by LCK_RS07560.
- O-Acetyl-L-homoserine + L-cysteine -> Acetate + L-cystathionine + proton in the cytoplasm. O-Acetyl-L-homoserine succinate-lyase (adding cysteine) (EC 2.5.1.48), encoded by LCK_RS07560.
- 2-keto-4-methylthiobutyrate + L-glutamate -> 2-Oxoglutarate + L-methionine in the cytoplasm. 2-keto-4-methylthiobutyrate transamination (EC 2.6.1.5, 2.6.1.57), encoded by LCK_RS08850.

Genes: LCK_RS05790, LCK_RS07560, LCK_RS07555, LCK_RS02880, LCK_RS07565, LCK_RS06995, LCK_RS06035, LCK_RS07545, LCK_RS08850